Alanine, aspartate and glutamate metabolism in an organism or community that the file does not name
Subsystem of TBhypo3180_SEED_model (celawson87/reverseEcology), a genome-scale metabolic model of an organism or community that the file does not name. It holds 7 reactions and 7 genes.
The model file names no subsystems; reactions are grouped by the subsystem or pathway that their identifiers have in BiGG, VMH, KEGG or MetaCyc, so a group may be only a fragment of its pathway.

- H2O + NAD + L-Alanine <-> H+ + Pyruvate + NH3 + NADH in the cytosol_0. L-Alanine:NAD+ oxidoreductase (deaminating) (EC 1.4.1.1), encoded by TBhypo3180_CDS_629.
- D-fructose-6-phosphate + L-Glutamine <-> L-Glutamate + D-Glucosamine phosphate in the cytosol_0. L-Glutamine:D-fructose-6-phosphate aminotransferase (hexose (EC 2.6.1.16), encoded by TBhypo3180_CDS_1090.
- L-Aspartate + 2-Oxoglutarate <-> Oxaloacetate + L-Glutamate in the cytosol_0. L-Aspartate:2-oxoglutarate aminotransferase (EC 2.6.1.1), encoded by TBhypo3180_CDS_654.
- NADP + 2 L-Glutamate <-> H+ + 2-Oxoglutarate + L-Glutamine + NADPH in the cytosol_0. L-Glutamate:NADP+ oxidoreductase (transaminating) (EC 1.4.1.13), encoded by TBhypo3180_CDS_585 and TBhypo3180_CDS_586.
- NADP + H2O + L-Glutamate <-> H+ + NH3 + 2-Oxoglutarate + NADPH in the cytosol_0. L-Glutamate:NADP+ oxidoreductase (deaminating) (EC 1.4.1.4), encoded by TBhypo3180_CDS_395.
- GABA + 2-Oxoglutarate <-> 4-Oxobutanoate + L-Glutamate in the cytosol_0. 4-Aminobutanoate:2-oxoglutarate aminotransferase (EC 2.6.1.19), encoded by TBhypo3180_CDS_869.
- H2O + NAD + L-Glutamate <-> H+ + NH3 + NADH + 2-Oxoglutarate in the cytosol_0. L-Glutamate:NAD+ oxidoreductase (deaminating) (EC 1.4.1.4), encoded by TBhypo3180_CDS_395.